Reed2003 - Genome-scale metabolic network of Escherichia coli (iJR904) (BioSystemsUM/MEWpy): Cofactor and Prosthetic Group Biosynthesis
Organism: Escherichia coli str. K-12 substr. MG1655
125 reactions and 107 genes.
The model file names no subsystems; reactions are grouped by the subsystem or pathway that their identifiers have in BiGG, VMH, KEGG or MetaCyc, so a group may be only a fragment of its pathway.

- apoprotein + CoA => acyl carrier protein + H+ + Adenosine 3',5'-bisphosphate in the cytosol. acyl-carrier protein synthase (EC 2.7.8.7), encoded by acpS.
- chorismate + L-Glutamine => 4-amino-4-deoxychorismate + L-Glutamate in the cytosol. 4-amino-4-deoxychorismate synthase (EC 2.6.1.85), encoded by pabA and pabB.
- 4-amino-4-deoxychorismate => 4-Aminobenzoate + H+ + Pyruvate in the cytosol. 4-aminobenzoate synthase (EC 4.1.3.38), encoded by pabC.
- 4-Aminobenzoate + 6-hydroxymethyl-dihydropterin pyrophosphate => Dihydropteroate + H+ + Diphosphate in the cytosol. dihydropteroate synthase (EC 2.5.1.15), encoded by folP.
- ATP + Dihydropteroate + L-Glutamate => ADP + 7,8-Dihydrofolate + Phosphate in the cytosol. dihydrofolate synthase (EC 6.3.2.12, 6.3.2.17), encoded by folC.
- 7,8-Dihydrofolate + H+ + NADPH <=> NADP+ + 5,6,7,8-Tetrahydrofolate in the cytosol. dihydrofolate reductase (EC 1.5.1.3), encoded by folA.
- Glyceraldehyde 3-phosphate + H+ + Pyruvate => CO2 + 1-deoxy-D-xylulose 5-phosphate in the cytosol. 1-deoxy-D-xylulose 5-phosphate synthase (EC 2.2.1.7), encoded by dxs.
- 1-deoxy-D-xylulose 5-phosphate + H+ + NADPH => 2-C-methyl-D-erythritol 4-phosphate + NADP+ in the cytosol. 1-deoxy-D-xylulose reductoisomerase (EC 1.1.1.267), encoded by dxr.
- 2-C-methyl-D-erythritol 4-phosphate + CTP + H+ => 4-(cytidine 5'-diphospho)-2-C-methyl-D-erythritol + Diphosphate in the cytosol. 2-C-methyl-D-erythritol 4-phosphate cytidylyltransferase (EC 2.7.7.60), encoded by ispD.
- 4-(cytidine 5'-diphospho)-2-C-methyl-D-erythritol + ATP => 2-phospho-4-(cytidine 5'-diphospho)-2-C-methyl-D-erythritol + ADP + H+ in the cytosol. 4-(cytidine 5'-diphospho)-2-C-methyl-D-erythritol kinase (EC 2.7.1.148), encoded by ispE.
- 2-phospho-4-(cytidine 5'-diphospho)-2-C-methyl-D-erythritol => 2-C-methyl-D-erythritol 2,4-cyclodiphosphate + CMP in the cytosol. 2-C-methyl-D-erythritol 2,4-cyclodiphosphate synthase (EC 4.6.1.12), encoded by ispF.
- 1-deoxy-D-xylulose 5-phosphate + NAD+ + O-Phospho-4-hydroxy-L-threonine => CO2 + 2 H2O + H+ + NADH + Pyridoxine 5'-phosphate + Phosphate in the cytosol. Pyridoxine 5'-phosphate synthase, encoded by pdxJ and pdxA.
- H2O + Pyridoxine 5'-phosphate => Phosphate + Pyridoxine in the cytosol. Pyridoxine 5-phosphate phosphatase (EC 3.1.3.74), no gene assigned.
- ATP + Pyridoxine => ADP + H+ + Pyridoxine 5'-phosphate in the cytosol. pyridoxine kinase (EC 2.7.1.35), encoded by pdxK.
- ATP + L-Cysteine + 1-deoxy-D-xylulose 5-phosphate + L-Tyrosine => 4-Hydroxy-benzyl alcohol + 4-Methyl-5-(2-phosphoethyl)-thiazole + L-Alanine + AMP + CO2 + H2O + H+ + Diphosphate in the cytosol. thiazole phosphate synthesis, encoded by thiG and thiH and thiS and thiI and thiF and iscS.
- 2-Methyl-4-amino-5-hydroxymethylpyrimidine diphosphate + 4-Methyl-5-(2-phosphoethyl)-thiazole + H+ => Diphosphate + Thiamin monophosphate in the cytosol. thiamine-phosphate diphosphorylase (EC 2.5.1.3), encoded by thiE.
- L-Alanine + Pyridoxal 5'-phosphate => Pyridoxamine 5'-phosphate + Pyruvate in the cytosol. alanine transaminase, encoded by glyA.
- H2O + Pyridoxamine 5'-phosphate => Phosphate + Pyridoxamine in the cytosol. hypothetical enyme (EC 3.1.3.74), no gene assigned.
- ATP + Pyridoxamine => ADP + H+ + Pyridoxamine 5'-phosphate in the cytosol. pyridoxamine kinase (EC 2.7.1.35), encoded by pdxK.
- H2O + O2 + Pyridoxamine 5'-phosphate => Hydrogen peroxide + Ammonium + Pyridoxal 5'-phosphate in the cytosol. pyridoxamine 5'-phosphate oxidase (EC 1.4.3.5), encoded by pdxH.
- D-Alanine + Pyridoxal 5'-phosphate => Pyridoxamine 5'-phosphate + Pyruvate in the cytosol. D-alanine transaminase, encoded by glyA.
- H2O + Pyridoxal 5'-phosphate => Phosphate + Pyridoxal in the cytosol. Pyridoxal 5-phosphate phosphatase (EC 3.1.3.74), no gene assigned.
- ATP + Pyridoxal => ADP + H+ + Pyridoxal 5'-phosphate in the cytosol. pyridoxal kinase (EC 2.7.1.35), encoded by pdxY or pdxK.
- L-Alanine + H+ + Pimeloyl-CoA <=> 8-Amino-7-oxononanoate + CO2 + CoA in the cytosol. 8-amino-7-oxononanoate synthase (EC 2.3.1.47), encoded by bioF.
- 8-Amino-7-oxononanoate + S-Adenosyl-L-methionine <=> S-Adenosyl-4-methylthio-2-oxobutanoate + 7,8-Diaminononanoate in the cytosol. adenosylmethionine-8-amino-7-oxononanoate transaminase (EC 2.6.1.62), encoded by bioA.
- L-Cysteine + Dethiobiotin <=> L-Alanine + Biotin + 2 H+ in the cytosol. biotin synthase (ala-L producing), encoded by bioB.
- ATP + L-Cysteine + L-Glutamate => ADP + gamma-L-Glutamyl-L-cysteine + H+ + Phosphate in the cytosol. gamma-glutamylcysteine synthetase (EC 6.3.2.2), encoded by gshA.
- ATP + gamma-L-Glutamyl-L-cysteine + Glycine => ADP + Reduced glutathione + H+ + Phosphate in the cytosol. glutathione synthetase (EC 6.3.2.3), encoded by gshB.
- Oxidized glutathione + H+ + NADPH <=> 2 Reduced glutathione + NADP+ in the cytosol. glutathione oxidoreductase (EC 1.8.1.7), encoded by gor.
- ATP + L-Glutamate + tRNA (Glu) => AMP + L-Glutamyl-tRNA(Glu) + Diphosphate in the cytosol. Glutamyl-tRNA synthetase (EC 6.1.1, 6.1.1.17, 6.1.1.24), encoded by gltX.
- L-Glutamyl-tRNA(Glu) + H+ + NADPH => L-Glutamate 1-semialdehyde + NADP+ + tRNA (Glu) in the cytosol. glutamyl-tRNA reductase (EC 1.2.1.70), encoded by hemA.
- L-Glutamate + 2-Oxo-3-hydroxy-4-phosphobutanoate <=> 2-Oxoglutarate + O-Phospho-4-hydroxy-L-threonine in the cytosol. O-Phospho-4-hydroxy-L-threonine:2-oxoglutarate aminotransferase (EC 2.6.1.52), encoded by serC.
- 2-Oxoglutarate + H+ + Thiamine diphosphate => CO2 + Succinate semialdehyde-thiamin diphosphate anion in the cytosol. 2-oxoglutarate decarboxylase (EC 4.1.1.71), encoded by menD.
- Isochorismate + Succinate semialdehyde-thiamin diphosphate anion => 2-Succinyl-6-hydroxy-2,4-cyclohexadiene-1-carboxylate + Pyruvate + Thiamine diphosphate in the cytosol. 2-succinyl-6-hydroxy-2,4-cyclohexadiene 1-carboxylate synthase, encoded by menD.
- 2-Succinyl-6-hydroxy-2,4-cyclohexadiene-1-carboxylate => H2O + o-Succinylbenzoate in the cytosol. O-succinylbenzoate-CoA synthase (EC 4.2.1.113), encoded by menC.
- ATP + CoA + o-Succinylbenzoate => AMP + Diphosphate + O-Succinylbenzoyl-CoA in the cytosol. o-succinylbenzoate-CoA ligase (EC 6.2.1.26), encoded by menE.
- O-Succinylbenzoyl-CoA => CoA + 1,4-Dihydroxy-2-naphthoate in the cytosol. naphthoate synthase (EC 4.1.3.36), encoded by menB.
- 1,4-Dihydroxy-2-naphthoate + all-trans-Octaprenyl diphosphate => 2-Demethylmenaquinone 8 + CO2 + H+ + Diphosphate in the cytosol. 1,4-dihydroxy-2-naphthoate octaprenyltransferase, encoded by menA.
- 2-Demethylmenaquinone 8 + S-Adenosyl-L-methionine => S-Adenosyl-L-homocysteine + H+ + Menaquinone 8 in the cytosol. S-adenosylmethione:2-demethylmenaquinone methyltransferase, encoded by rraA.
- L-Aspartate + Menaquinone 8 => Iminoaspartate + Menaquinol 8 in the cytosol. L-aspartate oxidase, encoded by nadB.
- Dihydroxyacetone phosphate + Iminoaspartate => 2 H2O + H+ + Phosphate + Quinolinate in the cytosol. quinolinate synthase (EC 2.5.1.72), encoded by nadA.
- 2 H+ + 5-Phospho-alpha-D-ribose 1-diphosphate + Quinolinate => CO2 + Nicotinate D-ribonucleotide + Diphosphate in the cytosol. nicotinate-nucleotide diphosphorylase (carboxylating) (EC 2.4.2.19), encoded by nadC.
- 5,6-Dimethylbenzimidazole + Nicotinate D-ribonucleotide => N1-(5-Phospho-alpha-D-ribosyl)-5,6-dimethylbenzimidazole + H+ + Nicotinate in the cytosol. Nicotinate-nucleotide dimethylbenzimidazole phosphoribosyltransferase (EC 2.4.2.21), encoded by cobT.
- N1-(5-Phospho-alpha-D-ribosyl)-5,6-dimethylbenzimidazole + H2O => Phosphate + N1-(alpha-D-ribosyl)-5,6-dimethylbenzimidazole in the cytosol. alpha-ribazole 5-phosphate phosphatase (EC 3.1.3.73), encoded by cobC.
- Adenosine-GDP-cobinamide + N1-(alpha-D-ribosyl)-5,6-dimethylbenzimidazole => Adenosylcobalamin + GMP + H+ in the cytosol. Adenosylcobalamin 5'-phosphate synthase (EC 2.7.8.26), encoded by cobS.
- ATP + Cob(I)alamin + H2O <=> Adenosylcobalamin + Phosphate + Diphosphate in the cytosol. cob(I)alamin adenosyltransferase (EC 2.5.1.17), encoded by btuR.
- ATP + H2O + Nicotinate + 5-Phospho-alpha-D-ribose 1-diphosphate => ADP + Nicotinate D-ribonucleotide + Phosphate + Diphosphate in the cytosol. nicotinic acid mononucleotide pyrophosphorylase (EC 6.3.4.21), encoded by pncB.
- H2O + O-Phospho-4-hydroxy-L-threonine => 4-Hydroxy-L-threonine + Phosphate in the cytosol. 4-Hydroxy-L-threonine synthase (EC 4.2.3, 4.2.3.1), encoded by thrC.
- 5-amino-1-(5-phospho-D-ribosyl)imidazole + H2O => 4-Amino-2-methyl-5-phosphomethylpyrimidine + 2 Formate + 4 H+ in the cytosol. 4-amino-2-methyl-5-phosphomethylpyrimidine synthetase, encoded by thiC.
- 4-Amino-2-methyl-5-phosphomethylpyrimidine + ATP => 2-Methyl-4-amino-5-hydroxymethylpyrimidine diphosphate + ADP in the cytosol. phosphomethylpyrimidine kinase (EC 2.7.4.7), encoded by thiD.
- L-Aspartate + H+ => beta-Alanine + CO2 in the cytosol. aspartate 1-decarboxylase (EC 4.1.1.11, 4.1.1.15), encoded by panD.
- beta-Alanine + ATP + (R)-Pantoate => AMP + H+ + (R)-Pantothenate + Diphosphate in the cytosol. pantothenate synthase (EC 6.3.2.1), encoded by panC.
- ATP + (R)-Pantothenate => D-4'-Phosphopantothenate + ADP + H+ in the cytosol. pantothenate kinase (EC 2.7.1.33), encoded by coaA.
- D-4'-Phosphopantothenate + CTP + L-Cysteine => N-((R)-4-Phosphopantothenoyl)-L-cysteine + CMP + H+ + Diphosphate in the cytosol. phosphopantothenate-cysteine ligase (EC 6.3.2.5), no gene assigned.
- N-((R)-4-Phosphopantothenoyl)-L-cysteine + H+ => CO2 + Pantetheine 4'-phosphate in the cytosol. phosphopantothenoylcysteine decarboxylase (EC 4.1.1.36), no gene assigned.
- ATP + H+ + Pantetheine 4'-phosphate => Dephospho-CoA + Diphosphate in the cytosol. pantetheine-phosphate adenylyltransferase (EC 2.7.7.3), encoded by coaD.
- ATP + Dephospho-CoA => ADP + CoA + H+ in the cytosol. dephospho-CoA kinase (EC 2.7.1.24), no gene assigned.
- L-Aspartate + Ubiquinone-8 => Iminoaspartate + Ubiquinol-8 in the cytosol. L-aspartate oxidase, encoded by nadB.
- L-Aspartate + Fumarate => Iminoaspartate + Succinate in the cytosol. L-aspartate oxidase (EC 1.5.99), encoded by nadB.
- L-Aspartate + O2 => Hydrogen peroxide + Iminoaspartate in the cytosol. L-aspartate oxidase (EC 1.4.3.16), encoded by nadB.
- d-biotin d-sulfoxide + H+ + NADH => Biotin + H2O + NAD+ in the cytosol. Biotin sulfoxide reductase, encoded by bisC.
- d-biotin d-sulfoxide + H+ + NADPH => Biotin + H2O + NADP+ in the cytosol. Biotin sulfoxide reductase (EC 1.-.-.-), encoded by bisC.
- ATP + Cobinamide + H2O <=> Adenosyl cobinamide + Phosphate + Diphosphate in the cytosol. Cobinamide adenyltransferase, encoded by btuR.
- Adenosyl cobinamide + ATP => Adenosyl cobinamide phosphate + ADP + H+ in the cytosol. Adenosyl cobinamide kinase (EC 2.7.1.156), encoded by cobU.
- Adenosyl cobinamide phosphate + GTP + H+ => Adenosine-GDP-cobinamide + Diphosphate in the cytosol. Adenosyl cobinamide phosphate guanyltransferase (EC 2.7.7.62), encoded by cobU.
- chorismate => 4-Hydroxybenzoate + Pyruvate in the cytosol. Chorismate pyruvate lyase (EC 4.1.3.40), encoded by ubiC.
- 4-Hydroxybenzoate + all-trans-Octaprenyl diphosphate => 3-Octaprenyl-4-hydroxybenzoate + Diphosphate in the cytosol. Hydroxybenzoate octaprenyltransferase (EC 2.5.1.39), encoded by ubiA.
- 3-Octaprenyl-4-hydroxybenzoate + H+ => 2-Octaprenylphenol + CO2 in the cytosol. Octaprenyl-hydroxybenzoate decarboxylase (EC 4.1.1.98), encoded by ubiD or ubiX.
- 2-Octaprenylphenol + 0.5 O2 => 2-Octaprenyl-6-hydroxyphenol in the cytosol. 2-Octaprenylphenol hydroxylase, encoded by ubiB.
- 2-Octaprenyl-6-hydroxyphenol + S-Adenosyl-L-methionine => 2-Octaprenyl-6-methoxyphenol + S-Adenosyl-L-homocysteine + H+ in the cytosol. 2-octaprenyl-6-hydroxyphenol methylase (EC 2.1.1.222), encoded by ubiG.
- 2-Octaprenyl-6-methoxyphenol + 0.5 O2 => 2-Octaprenyl-6-methoxy-1,4-benzoquinol in the cytosol. 2-octaprenyl-6-methoxyphenol hydroxylase, encoded by ubiH.
- 2-Octaprenyl-6-methoxy-1,4-benzoquinol + S-Adenosyl-L-methionine => 2-Octaprenyl-3-methyl-6-methoxy- 1,4-benzoquinol + S-Adenosyl-L-homocysteine + H+ in the cytosol. 2-Octaprenyl-6-methoxy-benzoquinol methylase (EC 2.1.1.201), encoded by ubiE.
- 2-Octaprenyl-3-methyl-6-methoxy- 1,4-benzoquinol + 0.5 O2 => 2-Octaprenyl-3-methyl-5-hydroxy-6-methoxy-1,4-benzoquinol in the cytosol. 2-Octaprenyl-3-methyl-6-methoxy-1,4-benzoquinol hydroxylase, encoded by ubiF.
- 2-Octaprenyl-3-methyl-5-hydroxy-6-methoxy-1,4-benzoquinol + S-Adenosyl-L-methionine => S-Adenosyl-L-homocysteine + H+ + Ubiquinol-8 in the cytosol. 3-Dimethylubiquinonol 3-methyltransferase (EC 2.1.1.64), encoded by ubiG.
- D-Ribulose 5-phosphate => 3,4-dihydroxy-2-butanone 4-phosphate + Formate + H+ in the cytosol. 3,4-Dihydroxy-2-butanone-4-phosphate synthase (EC 4.1.99.12), encoded by ribB.
- 4-(1-D-Ribitylamino)-5-aminouracil + 3,4-dihydroxy-2-butanone 4-phosphate => 6,7-Dimethyl-8-(1-D-ribityl)lumazine + 2 H2O + Phosphate in the cytosol. riboflavin synthase (EC 2.5.1.78, 2.5.1.9), encoded by ribC.
- 2 6,7-Dimethyl-8-(1-D-ribityl)lumazine => 4-(1-D-Ribitylamino)-5-aminouracil + Riboflavin in the cytosol. riboflavin synthase (EC 2.5.1.9), encoded by ribE.
- ATP + Riboflavin => ADP + FMN + H+ in the cytosol. riboflavin kinase (EC 2.7.1.26), encoded by ribF.
- ATP + FMN + H+ => FAD + Diphosphate in the cytosol. FMN adenylyltransferase (EC 2.7.7.2), encoded by ribF.
- 1-hydroxy-2-methyl-2-(E)-butenyl 4-diphosphate + H+ + NADH => Dimethylallyl diphosphate + H2O + NAD+ in the cytosol. 1-hydroxy-2-methyl-2-(E)-butenyl 4-diphosphate reductase (dmpp) (EC 1.17.1.2), encoded by ispH.
- Dimethylallyl diphosphate + Isopentenyl diphosphate => Geranyl diphosphate + Diphosphate in the cytosol. dimethylallyltranstransferase (EC 2.5.1.1), encoded by ispA.
- Geranyl diphosphate + Isopentenyl diphosphate => Farnesyl diphosphate + Diphosphate in the cytosol. geranyltranstransferase (EC 2.5.1.10), encoded by ispA.
- Farnesyl diphosphate + H2O + Protoheme => Heme O + Diphosphate in the cytosol. Heme O synthase (EC 2.5.1.-), encoded by cyoE.
- Farnesyl diphosphate + 5 Isopentenyl diphosphate => all-trans-Octaprenyl diphosphate + 5 Diphosphate in the cytosol. Octaprenyl pyrophosphate synthase (EC 2.5.1.90), encoded by ispB.
- Farnesyl diphosphate + 8 Isopentenyl diphosphate => 8 Diphosphate + Undecaprenyl diphosphate in the cytosol. Undecaprenyl diphosphate synthase (EC 2.5.1, 2.5.1.31, 2.5.1.), encoded by ispU.
- ATP + 1-deoxy-D-xylulose => ADP + 1-deoxy-D-xylulose 5-phosphate + H+ in the cytosol. 1-Deoxy-D-xylulose kinase (EC 2.7.1), encoded by xylB.
- D-Erythrose 4-phosphate + H2O + NAD+ <=> 4-Phospho-D-erythronate + 2 H+ + NADH in the cytosol. Erythrose 4-phosphate dehydrogenase (EC 1.2.1.72), encoded by epd.
- 4-Phospho-D-erythronate + NAD+ <=> H+ + NADH + 2-Oxo-3-hydroxy-4-phosphobutanoate in the cytosol. Erythronate 4-phosphate (4per) dehydrogenase (EC 1.1.1.290), encoded by pdxB.
- GTP + H2O => 2-Amino-4-hydroxy-6-(erythro-1,2,3-trihydroxypropyl)dihydropteridine triphosphate + Formate in the cytosol. GTP cyclohydrolase I (EC 3.5.4.16), encoded by folE.
- 2-Amino-4-hydroxy-6-(erythro-1,2,3-trihydroxypropyl)dihydropteridine triphosphate + H2O => Dihydroneopterin monophosphate + H+ + Diphosphate in the cytosol. Dihydroneopterin triphosphate pyrophosphatase (EC 3.6.1.67), encoded by mutT or nudB.
- Dihydroneopterin monophosphate + H2O => Dihydroneopterin + Phosphate in the cytosol. Dihydroneopterin monophosphate dephosphorylase (EC 3.6.1, 3.6.1.-), no gene assigned.
- GTP + 3 H2O => 2,5-Diamino-6-(ribosylamino)-4-(3H)-pyrimidinone 5'-phosphate + Formate + 2 H+ + Diphosphate in the cytosol. GTP cyclohydrolase II (25drapp) (EC 3.5.4.25), encoded by ribA.
- 2,5-Diamino-6-(ribosylamino)-4-(3H)-pyrimidinone 5'-phosphate + H2O + H+ => 5-Amino-6-(5'-phosphoribosylamino)uracil + Ammonium in the cytosol. diaminohydroxyphosphoribosylaminopryrimidine deaminase (25drapp) (EC 3.5.4.26), encoded by ribD.
- 5-Amino-6-(5'-phosphoribosylamino)uracil + H+ + NADPH => 5-Amino-6-(5'-phosphoribitylamino)uracil + NADP+ in the cytosol. 5-amino-6-(5-phosphoribosylamino)uracil reductase (EC 1.1.1.193), encoded by ribD.
- 5-Amino-6-(5'-phosphoribitylamino)uracil + H2O => 4-(1-D-Ribitylamino)-5-aminouracil + Phosphate in the cytosol. pyrimidine phosphatase (EC 3.1.3.-, 3.1.3.104), no gene assigned.
- 4-Methyl-5-(2-hydroxyethyl)-thiazole + ATP => 4-Methyl-5-(2-phosphoethyl)-thiazole + ADP + H+ in the cytosol. hydroxyethylthiazole kinase (EC 2.7.1.50), encoded by thiM.
- 4-Amino-5-hydroxymethyl-2-methylpyrimidine + ATP => 4-Amino-2-methyl-5-phosphomethylpyrimidine + ADP + H+ in the cytosol. hydroxymethylpyrimidine kinase (ATP) (EC 2.7.1.49), encoded by thiD or pdxK.
- 6-hydroxymethyl dihydropterin + ATP => 6-hydroxymethyl-dihydropterin pyrophosphate + AMP + H+ in the cytosol. 6-hydroxymethyl-dihydropterin pyrophosphokinase (EC 2.7.6.3), encoded by folK.
- H2O + Isochorismate => 2,3-Dihydro-2,3-dihydroxybenzoate + Pyruvate in the cytosol. isochorismatase (EC 3.3.2.1), encoded by entB.
- 2,3-Dihydro-2,3-dihydroxybenzoate + NAD+ <=> 2,3-Dihydroxybenzoate + H+ + NADH in the cytosol. 2,3-dihydro-2,3-dihydroxybenzoate dehydrogenase (EC 1.3.1.28), encoded by entA.
- 2,3-Dihydroxybenzoate + ATP <=> (2,3-Dihydroxybenzoyl)adenylate + Diphosphate in the cytosol. 2,3-dihydroxybenzoate adenylate synthase (EC 2.7.7.58), encoded by entE.
- 3 (2,3-Dihydroxybenzoyl)adenylate + 3 L-seryl-AMP => 6 AMP + Enterochelin + 6 H+ in the cytosol. enterochelin synthase, encoded by entD.
- 1-hydroxy-2-methyl-2-(E)-butenyl 4-diphosphate + H+ + NADH => H2O + Isopentenyl diphosphate + NAD+ in the cytosol. 1-hydroxy-2-methyl-2-(E)-butenyl 4-diphosphate reductase (ipdp) (EC 1.17.1.2), encoded by ispH.
- 3-Methyl-2-oxobutanoate + H2O + 5,10-Methylenetetrahydrofolate => 2-Dehydropantoate + 5,6,7,8-Tetrahydrofolate in the cytosol. 3-methyl-2-oxobutanoate hydroxymethyltransferase (EC 2.1.2.11), encoded by panB.
- 2-Dehydropantoate + H+ + NADPH => NADP+ + (R)-Pantoate in the cytosol. 2-dehydropantoate 2-reductase (EC 1.1.1.169), encoded by panE or ilvC.
- H2O + NAD+ => AMP + 2 H+ + NMN in the cytosol. NAD diphosphatase (EC 3.6.1.22, 3.6.1.9), encoded by ligA.
- ATP + H+ + NMN => NAD+ + Diphosphate in the cytosol. nicotinamide-nucleotide adenylyltransferase (EC 2.7.7.1, 2.7.7.18), encoded by nadD.
- H2O + NMN => Ammonium + Nicotinate D-ribonucleotide in the cytosol. nicotinamide-nucleotide amidase (EC 3.5.1.42), no gene assigned.
- H2O + NMN => H+ + Nicotinamide + alpha-D-Ribose 5-phosphate in the cytosol. NMN nucleosidase (EC 3.2.2.14), no gene assigned.
- H2O + Nicotinamide => Nicotinate + Ammonium in the cytosol. nicotinamidase (EC 3.5.1.19), encoded by pncA.
- H2O + NAD+ => AMP + 2 H+ + NMN in the extraorganism. NAD diphosphatase (extracellular) (EC 3.6.1.22, 3.6.1.9), no gene assigned.
- ATP + NAD+ => ADP + H+ + NADP+ in the cytosol. NAD kinase (EC 2.7.1.23), encoded by nadK.
- H2O + NADP+ => NAD+ + Phosphate in the cytosol. NADP phosphatase (EC 3.1.3.-, 3.1.3.1, 3.1.3.2), no gene assigned.
- ATP + Deamino-NAD+ + Ammonium => AMP + H+ + NAD+ + Diphosphate in the cytosol. NAD synthase (nh3) (EC 6.3.1.5, 6.3.5.1), encoded by nadE.
- 2 5-Amino-4-oxopentanoate => 2 H2O + H+ + Porphobilinogen in the cytosol. porphobilinogen synthase (EC 4.2.1.24), encoded by hemB.
- H2O + 4 Porphobilinogen => Hydroxymethylbilane + 4 Ammonium in the cytosol. hydroxymethylbilane synthase (EC 2.5.1.61, 4.3.1.8), encoded by hemC.
- Hydroxymethylbilane => H2O + Uroporphyrinogen III in the cytosol. uroporphyrinogen-III synthase (EC 4.2.1.75), encoded by hemD.
- 2 S-Adenosyl-L-methionine + Uroporphyrinogen III => 2 S-Adenosyl-L-homocysteine + dihydrosirohydrochlorin + H+ in the cytosol. uroporphyrinogen methyltransferase (EC 2.1.1.107), encoded by hemX or cysG.
- dihydrosirohydrochlorin + NAD+ => H+ + NADH + sirohydrochlorin in the cytosol. sirohydrochlorin dehydrogenase (NAD) (EC 1.3.1.76), encoded by cysG.
- Fe2+ + sirohydrochlorin => 3 H+ + Siroheme in the cytosol. sirohydrochlorin ferrochelatase (EC 4.99.1.4), encoded by cysG.
- 4 H+ + Uroporphyrinogen III => 4 CO2 + Coproporphyrinogen III in the cytosol. uroporphyrinogen decarboxylase (uroporphyrinogen III) (EC 4.1.1.37), encoded by hemE.
- Coproporphyrinogen III + 2 H+ + O2 => 2 CO2 + 2 H2O + Protoporphyrinogen IX in the cytosol. coproporphyrinogen oxidase (O2 required) (EC 1.3.3.3), encoded by hemF.
- 1.5 O2 + Protoporphyrinogen IX => 3 H2O + Protoporphyrin in the cytosol. protoporphyrinogen oxidase (aerobic) (EC 1.3.3.4), encoded by hemG.
- Fe2+ + Protoporphyrin => 2 H+ + Protoheme in the cytosol. Ferrochelatase (EC 4.99.1.1), encoded by hemH.
- ATP + H+ + L-Serine <=> Diphosphate + L-seryl-AMP in the cytosol. (L-seryl)adenylate synthase, encoded by entF.